bin_45 (msysbio/microbetag): superpathway of chorismate metabolism
Organism: an organism or community that the file does not name
3 reactions.
The model file names no subsystems; reactions are grouped by the subsystem or pathway that their identifiers have in BiGG, VMH, KEGG or MetaCyc, so a group may be only a fragment of its pathway.

1. 1,4-dihydroxy-2-naphthoate octaprenyltransferase (rxn08333_c0), EC 2.5.1.74
   1-4-Dihydroxy-2-naphthoate + Farnesylfarnesylgeraniol -> CO2 + PPi + 2-Demethylmenaquinol 8  (cytosol)

2. S-adenosylmethione:2-demthylmenaquinole methyltransferase (menaquinone 8) (rxn08130_c0), EC 2.1.1.163
   S-Adenosyl-L-methionine + 2-Demethylmenaquinol 8 -> S-Adenosyl-homocysteine + H+ + Menaquinol 8  (cytosol)

3. 5-demethylubiquinone-8 methyltransferase (rxn40674_c0), EC 2.1.1.64
   S-Adenosyl-L-methionine + 2-Octaprenyl-3-methyl-5-hydroxy-6-methoxy-1,4-benzoquinone -> S-Adenosyl-homocysteine + H+ + Ubiquinol-8  (cytosol)